Valine, leucine and isoleucine degradation in Acinetobacter baylyi ADP1
Subsystem of Acinetobacter sp. ADP1 (ModelSEED/ProjectNotebooks), a genome-scale metabolic model of Acinetobacter baylyi ADP1. It holds 11 reactions and 16 genes.
The model file names no subsystems; reactions are grouped by the subsystem or pathway that their identifiers have in BiGG, VMH, KEGG or MetaCyc, so a group may be only a fragment of its pathway.

- 2-Oxoglutarate + L-Valine <-> L-Glutamate + 3-Methyl-2-oxobutanoate in the cytosol. L-Valine:2-oxoglutarate aminotransferase (EC 2.6.1.42, 2.6.1.6), encoded by peg_134.
- 2-Oxoglutarate + L-Leucine <-> L-Glutamate + 4MOP in the cytosol. L-Leucine:2-oxoglutarate aminotransferase (EC 2.6.1.42, 2.6.1.6, 2.6.1.67), encoded by peg_134.
- L-Isoleucine + 2-Oxoglutarate <-> L-Glutamate + 3MOP in the cytosol. L-Isoleucine:2-oxoglutarate aminotransferase (EC 2.6.1.42), encoded by peg_134.
- NAD + 2-methyl-3-hydroxy-butyryl-CoA <-> 2-Methylacetoacetyl-CoA + NADH + H+ in the cytosol. (2S,3S)-3-hydroxy-2-methylbutanoyl-CoA:NAD+ oxidoreductase (EC 1.1.1.178, 1.1.1.35), encoded by peg_2713 or peg_812 or peg_1617.
- Acetyl-CoA + Propionyl-CoA <-> 2-Methylacetoacetyl-CoA + CoA in the cytosol. Propanoyl-CoA:acetyl-CoA C-acyltransferase (EC 2.3.1.16, 2.3.1.9), encoded by peg_2114 or peg_1387 or peg_811 or peg_2712 or peg_1886.
- 2-methyl-3-hydroxy-butyryl-CoA <-> H2O + Tiglyl-CoA in the cytosol. (2S,3S)-3-Hydroxy-2-methylbutanoyl-CoA hydro-liase (EC 4.2.1.17), encoded by peg_1389 or peg_1386 or peg_2713 or peg_812 or peg_1628 or peg_1747.
- H2O + Methacrylyl-CoA <-> (S)-3-Hydroxyisobutyryl-CoA in the cytosol. (S)-3-Hydroxyisobutyryl-CoA hydro-lyase (EC 4.2.1.17), encoded by peg_1389 or peg_1386 or peg_1425 or peg_812 or peg_1628 or peg_1747.
- H2O + (S)-3-Hydroxyisobutyryl-CoA -> 3-Hydroxyisobutyrate + CoA + H+ in the cytosol. (S)-3-Hydroxyisobutyryl-CoA hydrolase (EC 3.1.2.4), encoded by peg_1426.
- Isovaleryl-CoA + FAD <-> FADH2 + Dimethylacryloyl-CoA in the cytosol. 3-Methylbutanoyl-CoA:(acceptor) 2,3-oxidoreductase (EC 1.3.8.4, 1.3.99.10, 1.3.99.3), encoded by GAP.
- H2CO3 + Dimethylacryloyl-CoA + ATP <-> ADP + Phosphate + 3-Methylglutaconyl-CoA + H+ in the cytosol. 3-Methylcrotonoyl-CoA:carbon-dioxide ligase (ADP-forming) (EC 6.4.1.4), encoded by GAP.
- HMG-CoA <-> H2O + 3-Methylglutaconyl-CoA in the cytosol. (S)-3-Hydroxy-3-methylglutaryl-CoA hydro-lyase (EC 4.2.1.18), encoded by GAP.

Genes: peg_134, peg_2713, peg_812, peg_1617, peg_1389, peg_1386, peg_1628, peg_1747, peg_1425, peg_1426, peg_2114, peg_1387, peg_811, peg_2712, peg_1886, GAP